Cardiolipin Biosynthesis CL(10:0/i-15:0/18:0/i-21:0) (SMP0181440, PW183132)

Organism: Homo sapiens
Category: Metabolic

Description:
Cardiolipin (CL) is an important component of the inner mitochondrial membrane where it constitutes about 20% of the total lipid composition. It is essential for the optimal function of numerous enzymes that are involved in mitochondrial energy metabolism (Wikipedia). Cardiolipin biosynthesis occurs mainly in the mitochondria, but there also exists an alternative synthesis route for CDP-diacylglycerol that takes place in the endoplasmic reticulum. This second route may supplement this pathway. All membrane-localized enzymes are coloured dark green in the image. First, dihydroxyacetone phosphate (or glycerone phosphate) from glycolysis is used by the cytosolic enzyme glycerol-3-phosphate dehydrogenase [NAD(+)] to synthesize sn-glycerol 3-phosphate. Second, the mitochondrial outer membrane enzyme glycerol-3-phosphate acyltransferase esterifies an acyl-group to the sn-1 position of sn-glycerol 3-phosphate to form 1-acyl-sn-glycerol 3-phosphate (lysophosphatidic acid or LPA). Third, the enzyme 1-acyl-sn-glycerol-3-phosphate acyltransferase converts LPA into phosphatidic acid (PA or 1,2-diacyl-sn-glycerol 3-phosphate) by esterifying an acyl-group to the sn-2 position of the glycerol backbone. PA is then transferred to the inner mitochondrial membrane to continue cardiolipin synthesis. Fourth, magnesium-dependent phosphatidate cytidylyltransferase catalyzes the conversion of PA into CDP-diacylglycerol. Fifth, CDP-diacylglycerol--glycerol-3-phosphate 3-phosphatidyltransferase synthesizes phosphatidylglycerophosphate (PGP). Sixth, phosphatidylglycerophosphatase and protein-tyrosine phosphatase dephosphorylates PGP to form phosphatidylglycerol (PG). Last, cardiolipin synthase catalyzes the synthesis of cardiolipin by transferring a phosphatidyl group from a second CDP-diacylglycerol to PG. It requires a divalent metal cation cofactor.

Proteins:
Glycerol-3-phosphate dehydrogenase [NAD(+)], cytoplasmic (GPD1, P21695); 1-Acyl-sn-glycerol-3-phosphate acyltransferase epsilon (AGPAT5, Q9NUQ2); Phosphatidate cytidylyltransferase 2 (CDS2, O95674); CDP-diacylglycerol--glycerol-3-phosphate 3-phosphatidyltransferase, mitochondrial (PGS1, Q32NB8); Phosphatidylglycerophosphatase and protein-tyrosine phosphatase 1 (PTPMT1, Q8WUK0); Glycerol-3-phosphate acyltransferase

Genes in the diagram:
GPAM

Metabolites:
Coenzyme A; Cytidine monophosphate; Cytidine triphosphate; Decanoyl-CoA; Dihydroxyacetone phosphate; Glycerol 3-phosphate; Hydrogen Ion; Isopentadecanoyl-CoA; LysoPA(10:0/0:0); NAD; NADH; PA(10:0/i-15:0); PG(16:0/16:0); Phosphate; Pyrophosphate; Water

Reactions among these elements:
1. Dihydroxyacetone phosphate + NADH => Glycerol 3-phosphate + NAD; catalysed by Glycerol-3-phosphate dehydrogenase [NAD(+)], cytoplasmic (GPD1)
2. Decanoyl-CoA + Glycerol 3-phosphate => Coenzyme A + LysoPA(10:0/0:0); catalysed by Glycerol-3-phosphate acyltransferase (GPAM), glycerol-3-phosphate acyltransferase
3. LysoPA(10:0/0:0) + Isopentadecanoyl-CoA => Coenzyme A + PA(10:0/i-15:0); catalysed by 1-Acyl-sn-glycerol-3-phosphate acyltransferase epsilon

References:
PMID 16678169, PMID 21173190, PMID 22409430, PMID 18238778, PMID 16460752, PMID 24549054, PMID 7772607, PMID 14702039, PMID 17974005